SLIME reaction in Saccharomyces cerevisiae S288C (part 1 of 2)
Subsystem of TFA model of The Consensus Genome-Scale Metabolic Model of Yeast (SchubertP/DeleteriousGenes), a genome-scale metabolic model of Saccharomyces cerevisiae S288C. It holds 199 reactions.

- ceramide-1 (C24) [Golgi] => 0.652142 ceramide backbone [Golgi] + 0.284483 C18:0 chain [cytoplasm] + 0.368644 C24:0 chain [cytoplasm]. ceramide-1 (C24) [Golgi] SLIME rxn, no gene assigned.
- 0.00808584 C16:0 chain + 0.0237302 C16:1 chain + 0.00226632 C18:0 chain + 0.00870664 C18:1 chain + 0.00022 C24:0 chain + 0.0002 C26:0 chain => lipid chain in the cytoplasm. lipid chain pseudoreaction, no gene assigned.
- 0.0162262 C16:0 chain + 0.0055962 C18:0 chain + 0.0226781 C18:1 chain => lipid chain in the cytoplasm. lipid chain pseudoreaction (anaerob), no gene assigned. Closed in the default model.
- ceramide-1 (C26) [Golgi] => 0.680196 ceramide backbone [Golgi] + 0.284483 C18:0 chain [cytoplasm] + 0.396698 C26:0 chain [cytoplasm]. ceramide-1 (C26) [Golgi] SLIME rxn, no gene assigned.
- ceramide-2 (C24) [Golgi] => 0.668141 ceramide backbone [Golgi] + 0.284483 C18:0 chain [cytoplasm] + 0.368644 C24:0 chain [cytoplasm]. ceramide-2 (C24) [Golgi] SLIME rxn, no gene assigned.
- ceramide-2 (C26) [Golgi] => 0.696195 ceramide backbone [Golgi] + 0.284483 C18:0 chain [cytoplasm] + 0.396698 C26:0 chain [cytoplasm]. ceramide-2 (C26) [Golgi] SLIME rxn, no gene assigned.
- ceramide-3 (C24) [Golgi] => 0.684141 ceramide backbone [Golgi] + 0.284483 C18:0 chain [cytoplasm] + 0.368644 C24:0 chain [cytoplasm]. ceramide-3 (C24) [Golgi] SLIME rxn, no gene assigned.
- ceramide-3 (C26) [Golgi] => 0.712194 ceramide backbone [Golgi] + 0.284483 C18:0 chain [cytoplasm] + 0.396698 C26:0 chain [cytoplasm]. ceramide-3 (C26) [Golgi] SLIME rxn, no gene assigned.
- ceramide-4 (C24) [Golgi] => 0.70014 ceramide backbone [Golgi] + 0.284483 C18:0 chain [cytoplasm] + 0.368644 C24:0 chain [cytoplasm]. ceramide-4 (C24) [Golgi] SLIME rxn, no gene assigned.
- ceramide-4 (C26) [Golgi] => 0.728194 ceramide backbone [Golgi] + 0.284483 C18:0 chain [cytoplasm] + 0.396698 C26:0 chain [cytoplasm]. ceramide-4 (C26) [Golgi] SLIME rxn, no gene assigned.
- ceramide-2' (C24) [Golgi] => 0.668141 ceramide backbone [Golgi] + 0.284483 C18:0 chain [cytoplasm] + 0.368644 C24:0 chain [cytoplasm]. ceramide-2' (C24) [Golgi] SLIME rxn, no gene assigned.
- ceramide-2' (C26) [Golgi] => 0.696195 ceramide backbone [Golgi] + 0.284483 C18:0 chain [cytoplasm] + 0.396698 C26:0 chain [cytoplasm]. ceramide-2' (C26) [Golgi] SLIME rxn, no gene assigned.
- cardiolipin (1-16:0, 2-16:1, 3-16:0, 4-16:1) [mitochondrial membrane] => 1.35185 cardiolipin backbone [mitochondrial membrane] + 0.512858 C16:0 chain [cytoplasm] + 0.508826 C16:1 chain [cytoplasm]. cardiolipin (1-16:0, 2-16:1, 3-16:0, 4-16:1) [mitochondrial membrane] SLIME rxn, no gene assigned.
- cardiolipin (1-16:0, 2-16:1, 3-16:0, 4-18:1) [mitochondrial membrane] => 1.37991 cardiolipin backbone [mitochondrial membrane] + 0.512858 C16:0 chain [cytoplasm] + 0.254413 C16:1 chain [cytoplasm] + 0.282467 C18:1 chain [cytoplasm]. cardiolipin (1-16:0, 2-16:1, 3-16:0, 4-18:1) [mitochondrial membrane] SLIME rxn, no gene assigned.
- cardiolipin (1-16:0, 2-16:1, 3-16:1, 4-16:1) [mitochondrial membrane] => 1.34782 cardiolipin backbone [mitochondrial membrane] + 0.256429 C16:0 chain [cytoplasm] + 0.763239 C16:1 chain [cytoplasm]. cardiolipin (1-16:0, 2-16:1, 3-16:1, 4-16:1) [mitochondrial membrane] SLIME rxn, no gene assigned.
- cardiolipin (1-16:0, 2-16:1, 3-16:1, 4-18:1) [mitochondrial membrane] => 1.37587 cardiolipin backbone [mitochondrial membrane] + 0.256429 C16:0 chain [cytoplasm] + 0.508826 C16:1 chain [cytoplasm] + 0.282467 C18:1 chain [cytoplasm]. cardiolipin (1-16:0, 2-16:1, 3-16:1, 4-18:1) [mitochondrial membrane] SLIME rxn, no gene assigned.
- cardiolipin (1-16:0, 2-16:1, 3-18:0, 4-16:1) [mitochondrial membrane] => 1.37991 cardiolipin backbone [mitochondrial membrane] + 0.256429 C16:0 chain [cytoplasm] + 0.508826 C16:1 chain [cytoplasm] + 0.284483 C18:0 chain [cytoplasm]. cardiolipin (1-16:0, 2-16:1, 3-18:0, 4-16:1) [mitochondrial membrane] SLIME rxn, no gene assigned.
- cardiolipin (1-16:0, 2-16:1, 3-18:1, 4-16:1) [mitochondrial membrane] => 1.37587 cardiolipin backbone [mitochondrial membrane] + 0.256429 C16:0 chain [cytoplasm] + 0.508826 C16:1 chain [cytoplasm] + 0.282467 C18:1 chain [cytoplasm]. cardiolipin (1-16:0, 2-16:1, 3-18:1, 4-16:1) [mitochondrial membrane] SLIME rxn, no gene assigned.
- cardiolipin (1-16:0, 2-16:1, 3-18:1, 4-18:1) [mitochondrial membrane] => 1.40393 cardiolipin backbone [mitochondrial membrane] + 0.256429 C16:0 chain [cytoplasm] + 0.254413 C16:1 chain [cytoplasm] + 0.564934 C18:1 chain [cytoplasm]. cardiolipin (1-16:0, 2-16:1, 3-18:1, 4-18:1) [mitochondrial membrane] SLIME rxn, no gene assigned.
- cardiolipin (1-16:0, 2-18:1, 3-16:0, 4-16:1) [mitochondrial membrane] => 1.37991 cardiolipin backbone [mitochondrial membrane] + 0.512858 C16:0 chain [cytoplasm] + 0.254413 C16:1 chain [cytoplasm] + 0.282467 C18:1 chain [cytoplasm]. cardiolipin (1-16:0, 2-18:1, 3-16:0, 4-16:1) [mitochondrial membrane] SLIME rxn, no gene assigned.
- cardiolipin (1-16:0, 2-18:1, 3-16:0, 4-18:1) [mitochondrial membrane] => 1.40796 cardiolipin backbone [mitochondrial membrane] + 0.512858 C16:0 chain [cytoplasm] + 0.564934 C18:1 chain [cytoplasm]. cardiolipin (1-16:0, 2-18:1, 3-16:0, 4-18:1) [mitochondrial membrane] SLIME rxn, no gene assigned.
- cardiolipin (1-16:0, 2-18:1, 3-16:1, 4-16:1) [mitochondrial membrane] => 1.37587 cardiolipin backbone [mitochondrial membrane] + 0.256429 C16:0 chain [cytoplasm] + 0.508826 C16:1 chain [cytoplasm] + 0.282467 C18:1 chain [cytoplasm]. cardiolipin (1-16:0, 2-18:1, 3-16:1, 4-16:1) [mitochondrial membrane] SLIME rxn, no gene assigned.
- cardiolipin (1-16:0, 2-18:1, 3-16:1, 4-18:1) [mitochondrial membrane] => 1.40393 cardiolipin backbone [mitochondrial membrane] + 0.256429 C16:0 chain [cytoplasm] + 0.254413 C16:1 chain [cytoplasm] + 0.564934 C18:1 chain [cytoplasm]. cardiolipin (1-16:0, 2-18:1, 3-16:1, 4-18:1) [mitochondrial membrane] SLIME rxn, no gene assigned.
- cardiolipin (1-16:0, 2-18:1, 3-18:0, 4-16:1) [mitochondrial membrane] => 1.40796 cardiolipin backbone [mitochondrial membrane] + 0.256429 C16:0 chain [cytoplasm] + 0.254413 C16:1 chain [cytoplasm] + 0.284483 C18:0 chain [cytoplasm] + 0.282467 C18:1 chain [cytoplasm]. cardiolipin (1-16:0, 2-18:1, 3-18:0, 4-16:1) [mitochondrial membrane] SLIME rxn, no gene assigned.
- cardiolipin (1-16:0, 2-18:1, 3-18:1, 4-16:1) [mitochondrial membrane] => 1.40393 cardiolipin backbone [mitochondrial membrane] + 0.256429 C16:0 chain [cytoplasm] + 0.254413 C16:1 chain [cytoplasm] + 0.564934 C18:1 chain [cytoplasm]. cardiolipin (1-16:0, 2-18:1, 3-18:1, 4-16:1) [mitochondrial membrane] SLIME rxn, no gene assigned.
- cardiolipin (1-16:0, 2-18:1, 3-18:1, 4-18:1) [mitochondrial membrane] => 1.43198 cardiolipin backbone [mitochondrial membrane] + 0.256429 C16:0 chain [cytoplasm] + 0.8474 C18:1 chain [cytoplasm]. cardiolipin (1-16:0, 2-18:1, 3-18:1, 4-18:1) [mitochondrial membrane] SLIME rxn, no gene assigned.
- cardiolipin (1-16:1, 2-16:1, 3-16:0, 4-16:1) [mitochondrial membrane] => 1.34984 cardiolipin backbone [mitochondrial membrane] + 0.256429 C16:0 chain [cytoplasm] + 0.763239 C16:1 chain [cytoplasm]. cardiolipin (1-16:1, 2-16:1, 3-16:0, 4-16:1) [mitochondrial membrane] SLIME rxn, no gene assigned.
- cardiolipin (1-16:1, 2-16:1, 3-16:0, 4-18:1) [mitochondrial membrane] => 1.37789 cardiolipin backbone [mitochondrial membrane] + 0.256429 C16:0 chain [cytoplasm] + 0.508826 C16:1 chain [cytoplasm] + 0.282467 C18:1 chain [cytoplasm]. cardiolipin (1-16:1, 2-16:1, 3-16:0, 4-18:1) [mitochondrial membrane] SLIME rxn, no gene assigned.
- cardiolipin (1-16:1, 2-16:1, 3-16:1, 4-16:1) [mitochondrial membrane] => 1.3458 cardiolipin backbone [mitochondrial membrane] + 1.01765 C16:1 chain [cytoplasm]. cardiolipin (1-16:1, 2-16:1, 3-16:1, 4-16:1) [mitochondrial membrane] SLIME rxn, no gene assigned.
- cardiolipin (1-16:1, 2-16:1, 3-16:1, 4-18:1) [mitochondrial membrane] => 1.37386 cardiolipin backbone [mitochondrial membrane] + 0.763239 C16:1 chain [cytoplasm] + 0.282467 C18:1 chain [cytoplasm]. cardiolipin (1-16:1, 2-16:1, 3-16:1, 4-18:1) [mitochondrial membrane] SLIME rxn, no gene assigned.
- cardiolipin (1-16:1, 2-16:1, 3-18:0, 4-16:1) [mitochondrial membrane] => 1.37789 cardiolipin backbone [mitochondrial membrane] + 0.763239 C16:1 chain [cytoplasm] + 0.284483 C18:0 chain [cytoplasm]. cardiolipin (1-16:1, 2-16:1, 3-18:0, 4-16:1) [mitochondrial membrane] SLIME rxn, no gene assigned.
- cardiolipin (1-16:1, 2-16:1, 3-18:1, 4-16:1) [mitochondrial membrane] => 1.37386 cardiolipin backbone [mitochondrial membrane] + 0.763239 C16:1 chain [cytoplasm] + 0.282467 C18:1 chain [cytoplasm]. cardiolipin (1-16:1, 2-16:1, 3-18:1, 4-16:1) [mitochondrial membrane] SLIME rxn, no gene assigned.
- cardiolipin (1-16:1, 2-16:1, 3-18:1, 4-18:1) [mitochondrial membrane] => 1.40191 cardiolipin backbone [mitochondrial membrane] + 0.508826 C16:1 chain [cytoplasm] + 0.564934 C18:1 chain [cytoplasm]. cardiolipin (1-16:1, 2-16:1, 3-18:1, 4-18:1) [mitochondrial membrane] SLIME rxn, no gene assigned.
- cardiolipin (1-16:1, 2-18:1, 3-16:0, 4-16:1) [mitochondrial membrane] => 1.37789 cardiolipin backbone [mitochondrial membrane] + 0.256429 C16:0 chain [cytoplasm] + 0.508826 C16:1 chain [cytoplasm] + 0.282467 C18:1 chain [cytoplasm]. cardiolipin (1-16:1, 2-18:1, 3-16:0, 4-16:1) [mitochondrial membrane] SLIME rxn, no gene assigned.
- cardiolipin (1-16:1, 2-18:1, 3-16:0, 4-18:1) [mitochondrial membrane] => 1.40594 cardiolipin backbone [mitochondrial membrane] + 0.256429 C16:0 chain [cytoplasm] + 0.254413 C16:1 chain [cytoplasm] + 0.564934 C18:1 chain [cytoplasm]. cardiolipin (1-16:1, 2-18:1, 3-16:0, 4-18:1) [mitochondrial membrane] SLIME rxn, no gene assigned.
- cardiolipin (1-16:1, 2-18:1, 3-16:1, 4-16:1) [mitochondrial membrane] => 1.37386 cardiolipin backbone [mitochondrial membrane] + 0.763239 C16:1 chain [cytoplasm] + 0.282467 C18:1 chain [cytoplasm]. cardiolipin (1-16:1, 2-18:1, 3-16:1, 4-16:1) [mitochondrial membrane] SLIME rxn, no gene assigned.
- cardiolipin (1-16:1, 2-18:1, 3-16:1, 4-18:1) [mitochondrial membrane] => 1.40191 cardiolipin backbone [mitochondrial membrane] + 0.508826 C16:1 chain [cytoplasm] + 0.564934 C18:1 chain [cytoplasm]. cardiolipin (1-16:1, 2-18:1, 3-16:1, 4-18:1) [mitochondrial membrane] SLIME rxn, no gene assigned.
- cardiolipin (1-16:1, 2-18:1, 3-18:0, 4-16:1) [mitochondrial membrane] => 1.40594 cardiolipin backbone [mitochondrial membrane] + 0.508826 C16:1 chain [cytoplasm] + 0.284483 C18:0 chain [cytoplasm] + 0.282467 C18:1 chain [cytoplasm]. cardiolipin (1-16:1, 2-18:1, 3-18:0, 4-16:1) [mitochondrial membrane] SLIME rxn, no gene assigned.
- cardiolipin (1-16:1, 2-18:1, 3-18:1, 4-16:1) [mitochondrial membrane] => 1.40191 cardiolipin backbone [mitochondrial membrane] + 0.508826 C16:1 chain [cytoplasm] + 0.564934 C18:1 chain [cytoplasm]. cardiolipin (1-16:1, 2-18:1, 3-18:1, 4-16:1) [mitochondrial membrane] SLIME rxn, no gene assigned.
- cardiolipin (1-16:1, 2-18:1, 3-18:1, 4-18:1) [mitochondrial membrane] => 1.42997 cardiolipin backbone [mitochondrial membrane] + 0.254413 C16:1 chain [cytoplasm] + 0.8474 C18:1 chain [cytoplasm]. cardiolipin (1-16:1, 2-18:1, 3-18:1, 4-18:1) [mitochondrial membrane] SLIME rxn, no gene assigned.
- cardiolipin (1-18:0, 2-16:1, 3-16:0, 4-16:1) [mitochondrial membrane] => 1.37991 cardiolipin backbone [mitochondrial membrane] + 0.256429 C16:0 chain [cytoplasm] + 0.508826 C16:1 chain [cytoplasm] + 0.284483 C18:0 chain [cytoplasm]. cardiolipin (1-18:0, 2-16:1, 3-16:0, 4-16:1) [mitochondrial membrane] SLIME rxn, no gene assigned.
- cardiolipin (1-18:0, 2-16:1, 3-16:0, 4-18:1) [mitochondrial membrane] => 1.40796 cardiolipin backbone [mitochondrial membrane] + 0.256429 C16:0 chain [cytoplasm] + 0.254413 C16:1 chain [cytoplasm] + 0.284483 C18:0 chain [cytoplasm] + 0.282467 C18:1 chain [cytoplasm]. cardiolipin (1-18:0, 2-16:1, 3-16:0, 4-18:1) [mitochondrial membrane] SLIME rxn, no gene assigned.
- cardiolipin (1-18:0, 2-16:1, 3-16:1, 4-16:1) [mitochondrial membrane] => 1.37587 cardiolipin backbone [mitochondrial membrane] + 0.763239 C16:1 chain [cytoplasm] + 0.284483 C18:0 chain [cytoplasm]. cardiolipin (1-18:0, 2-16:1, 3-16:1, 4-16:1) [mitochondrial membrane] SLIME rxn, no gene assigned.
- cardiolipin (1-18:0, 2-16:1, 3-16:1, 4-18:1) [mitochondrial membrane] => 1.40393 cardiolipin backbone [mitochondrial membrane] + 0.508826 C16:1 chain [cytoplasm] + 0.284483 C18:0 chain [cytoplasm] + 0.282467 C18:1 chain [cytoplasm]. cardiolipin (1-18:0, 2-16:1, 3-16:1, 4-18:1) [mitochondrial membrane] SLIME rxn, no gene assigned.
- cardiolipin (1-18:0, 2-16:1, 3-18:0, 4-16:1) [mitochondrial membrane] => 1.40796 cardiolipin backbone [mitochondrial membrane] + 0.508826 C16:1 chain [cytoplasm] + 0.568965 C18:0 chain [cytoplasm]. cardiolipin (1-18:0, 2-16:1, 3-18:0, 4-16:1) [mitochondrial membrane] SLIME rxn, no gene assigned.
- cardiolipin (1-18:0, 2-16:1, 3-18:1, 4-16:1) [mitochondrial membrane] => 1.40393 cardiolipin backbone [mitochondrial membrane] + 0.508826 C16:1 chain [cytoplasm] + 0.284483 C18:0 chain [cytoplasm] + 0.282467 C18:1 chain [cytoplasm]. cardiolipin (1-18:0, 2-16:1, 3-18:1, 4-16:1) [mitochondrial membrane] SLIME rxn, no gene assigned.
- cardiolipin (1-18:0, 2-16:1, 3-18:1, 4-18:1) [mitochondrial membrane] => 1.43198 cardiolipin backbone [mitochondrial membrane] + 0.254413 C16:1 chain [cytoplasm] + 0.284483 C18:0 chain [cytoplasm] + 0.564934 C18:1 chain [cytoplasm]. cardiolipin (1-18:0, 2-16:1, 3-18:1, 4-18:1) [mitochondrial membrane] SLIME rxn, no gene assigned.
- cardiolipin (1-18:1, 2-16:1, 3-16:0, 4-16:1) [mitochondrial membrane] => 1.37789 cardiolipin backbone [mitochondrial membrane] + 0.256429 C16:0 chain [cytoplasm] + 0.508826 C16:1 chain [cytoplasm] + 0.282467 C18:1 chain [cytoplasm]. cardiolipin (1-18:1, 2-16:1, 3-16:0, 4-16:1) [mitochondrial membrane] SLIME rxn, no gene assigned.
- cardiolipin (1-18:1, 2-16:1, 3-16:0, 4-18:1) [mitochondrial membrane] => 1.40594 cardiolipin backbone [mitochondrial membrane] + 0.256429 C16:0 chain [cytoplasm] + 0.254413 C16:1 chain [cytoplasm] + 0.564934 C18:1 chain [cytoplasm]. cardiolipin (1-18:1, 2-16:1, 3-16:0, 4-18:1) [mitochondrial membrane] SLIME rxn, no gene assigned.
- cardiolipin (1-18:1, 2-16:1, 3-16:1, 4-16:1) [mitochondrial membrane] => 1.37386 cardiolipin backbone [mitochondrial membrane] + 0.763239 C16:1 chain [cytoplasm] + 0.282467 C18:1 chain [cytoplasm]. cardiolipin (1-18:1, 2-16:1, 3-16:1, 4-16:1) [mitochondrial membrane] SLIME rxn, no gene assigned.
- cardiolipin (1-18:1, 2-16:1, 3-16:1, 4-18:1) [mitochondrial membrane] => 1.40191 cardiolipin backbone [mitochondrial membrane] + 0.508826 C16:1 chain [cytoplasm] + 0.564934 C18:1 chain [cytoplasm]. cardiolipin (1-18:1, 2-16:1, 3-16:1, 4-18:1) [mitochondrial membrane] SLIME rxn, no gene assigned.
- cardiolipin (1-18:1, 2-16:1, 3-18:0, 4-16:1) [mitochondrial membrane] => 1.40594 cardiolipin backbone [mitochondrial membrane] + 0.508826 C16:1 chain [cytoplasm] + 0.284483 C18:0 chain [cytoplasm] + 0.282467 C18:1 chain [cytoplasm]. cardiolipin (1-18:1, 2-16:1, 3-18:0, 4-16:1) [mitochondrial membrane] SLIME rxn, no gene assigned.
- cardiolipin (1-18:1, 2-16:1, 3-18:1, 4-16:1) [mitochondrial membrane] => 1.40191 cardiolipin backbone [mitochondrial membrane] + 0.508826 C16:1 chain [cytoplasm] + 0.564934 C18:1 chain [cytoplasm]. cardiolipin (1-18:1, 2-16:1, 3-18:1, 4-16:1) [mitochondrial membrane] SLIME rxn, no gene assigned.
- cardiolipin (1-18:1, 2-16:1, 3-18:1, 4-18:1) [mitochondrial membrane] => 1.42997 cardiolipin backbone [mitochondrial membrane] + 0.254413 C16:1 chain [cytoplasm] + 0.8474 C18:1 chain [cytoplasm]. cardiolipin (1-18:1, 2-16:1, 3-18:1, 4-18:1) [mitochondrial membrane] SLIME rxn, no gene assigned.
- cardiolipin (1-18:1, 2-18:1, 3-16:0, 4-16:1) [mitochondrial membrane] => 1.40594 cardiolipin backbone [mitochondrial membrane] + 0.256429 C16:0 chain [cytoplasm] + 0.254413 C16:1 chain [cytoplasm] + 0.564934 C18:1 chain [cytoplasm]. cardiolipin (1-18:1, 2-18:1, 3-16:0, 4-16:1) [mitochondrial membrane] SLIME rxn, no gene assigned.
- cardiolipin (1-18:1, 2-18:1, 3-16:0, 4-18:1) [mitochondrial membrane] => 1.434 cardiolipin backbone [mitochondrial membrane] + 0.256429 C16:0 chain [cytoplasm] + 0.8474 C18:1 chain [cytoplasm]. cardiolipin (1-18:1, 2-18:1, 3-16:0, 4-18:1) [mitochondrial membrane] SLIME rxn, no gene assigned.
- cardiolipin (1-18:1, 2-18:1, 3-16:1, 4-16:1) [mitochondrial membrane] => 1.40191 cardiolipin backbone [mitochondrial membrane] + 0.508826 C16:1 chain [cytoplasm] + 0.564934 C18:1 chain [cytoplasm]. cardiolipin (1-18:1, 2-18:1, 3-16:1, 4-16:1) [mitochondrial membrane] SLIME rxn, no gene assigned.
- cardiolipin (1-18:1, 2-18:1, 3-16:1, 4-18:1) [mitochondrial membrane] => 1.42997 cardiolipin backbone [mitochondrial membrane] + 0.254413 C16:1 chain [cytoplasm] + 0.8474 C18:1 chain [cytoplasm]. cardiolipin (1-18:1, 2-18:1, 3-16:1, 4-18:1) [mitochondrial membrane] SLIME rxn, no gene assigned.
- cardiolipin (1-18:1, 2-18:1, 3-18:0, 4-16:1) [mitochondrial membrane] => 1.434 cardiolipin backbone [mitochondrial membrane] + 0.254413 C16:1 chain [cytoplasm] + 0.284483 C18:0 chain [cytoplasm] + 0.564934 C18:1 chain [cytoplasm]. cardiolipin (1-18:1, 2-18:1, 3-18:0, 4-16:1) [mitochondrial membrane] SLIME rxn, no gene assigned.
- cardiolipin (1-18:1, 2-18:1, 3-18:1, 4-16:1) [mitochondrial membrane] => 1.42997 cardiolipin backbone [mitochondrial membrane] + 0.254413 C16:1 chain [cytoplasm] + 0.8474 C18:1 chain [cytoplasm]. cardiolipin (1-18:1, 2-18:1, 3-18:1, 4-16:1) [mitochondrial membrane] SLIME rxn, no gene assigned.
- diglyceride (1-16:0, 2-16:1) [endoplasmic reticulum membrane] => 0.568922 diglyceride backbone [endoplasmic reticulum membrane] + 0.256429 C16:0 chain [cytoplasm] + 0.254413 C16:1 chain [cytoplasm]. diglyceride (1-16:0, 2-16:1) [endoplasmic reticulum membrane] SLIME rxn, no gene assigned.
- diglyceride (1-16:0, 2-18:1) [endoplasmic reticulum membrane] => 0.59496 diglyceride backbone [endoplasmic reticulum membrane] + 0.256429 C16:0 chain [cytoplasm] + 0.282467 C18:1 chain [cytoplasm]. diglyceride (1-16:0, 2-18:1) [endoplasmic reticulum membrane] SLIME rxn, no gene assigned.
- diglyceride (1-16:1, 2-16:1) [endoplasmic reticulum membrane] => 0.56489 diglyceride backbone [endoplasmic reticulum membrane] + 0.508826 C16:1 chain [cytoplasm]. diglyceride (1-16:1, 2-16:1) [endoplasmic reticulum membrane] SLIME rxn, no gene assigned.
- diglyceride (1-16:1, 2-18:1) [endoplasmic reticulum membrane] => 0.592944 diglyceride backbone [endoplasmic reticulum membrane] + 0.254413 C16:1 chain [cytoplasm] + 0.282467 C18:1 chain [cytoplasm]. diglyceride (1-16:1, 2-18:1) [endoplasmic reticulum membrane] SLIME rxn, no gene assigned.
- diglyceride (1-18:0, 2-16:1) [endoplasmic reticulum membrane] => 0.59496 diglyceride backbone [endoplasmic reticulum membrane] + 0.254413 C16:1 chain [cytoplasm] + 0.284483 C18:0 chain [cytoplasm]. diglyceride (1-18:0, 2-16:1) [endoplasmic reticulum membrane] SLIME rxn, no gene assigned.
- diglyceride (1-18:0, 2-18:1) [endoplasmic reticulum membrane] => 0.623014 diglyceride backbone [endoplasmic reticulum membrane] + 0.284483 C18:0 chain [cytoplasm] + 0.282467 C18:1 chain [cytoplasm]. diglyceride (1-18:0, 2-18:1) [endoplasmic reticulum membrane] SLIME rxn, no gene assigned.
- diglyceride (1-18:1, 2-16:1) [endoplasmic reticulum membrane] => 0.592944 diglyceride backbone [endoplasmic reticulum membrane] + 0.254413 C16:1 chain [cytoplasm] + 0.282467 C18:1 chain [cytoplasm]. diglyceride (1-18:1, 2-16:1) [endoplasmic reticulum membrane] SLIME rxn, no gene assigned.
- diglyceride (1-18:1, 2-18:1) [endoplasmic reticulum membrane] => 0.620998 diglyceride backbone [endoplasmic reticulum membrane] + 0.564934 C18:1 chain [cytoplasm]. diglyceride (1-18:1, 2-18:1) [endoplasmic reticulum membrane] SLIME rxn, no gene assigned.
- ergosterol => 0.396647 ergosterol backbone in the cytoplasm. ergosterol SLIME rxn, no gene assigned.
- 0.0065875 1-phosphatidyl-1D-myo-inositol backbone [cytoplasm] + 0.0064879 ergosterol ester backbone [cytoplasm] + 0.001411 fatty acid backbone [cytoplasm] + 0.0056728 phosphatidyl-L-serine backbone [cytoplasm] + 0.0245787 phosphatidylcholine backbone [cytoplasm] + 0.0066056 phosphatidylethanolamine backbone [cytoplasm] + 0.0065368 triglyceride backbone [cytoplasm] + 0.0253412 ergosterol backbone [cytoplasm] + 0.001 1-phosphatidyl-1D-myo-inositol 4-phosphate backbone mass fraction [cell envelope] + 0.001 1-phosphatidyl-1D-myo-inositol 4-phosphate backbone mass fraction [Golgi membrane] + 0.001 1-phosphatidyl-1D-myo-inositol 4,5-phosphate backbone mass fraction [cell envelope] + 0.001 GDP-alpha-D-mannose mass fraction [Golgi] + 0.001 dolichyl phosphate [cytoplasm] + 0.001 inositol-P-ceramide backbone [Golgi] => lipid backbone [cytoplasm]. lipid backbone pseudoreaction, no gene assigned.
- 0.0071025 1-phosphatidyl-1D-myo-inositol backbone [cytoplasm] + 0.0077413 ergosterol backbone [cytoplasm] + 0.0069951 ergosterol ester backbone [cytoplasm] + 0.0015213 fatty acid backbone [cytoplasm] + 0.0061163 phosphatidyl-L-serine backbone [cytoplasm] + 0.0265002 phosphatidylcholine backbone [cytoplasm] + 0.0071221 phosphatidylethanolamine backbone [cytoplasm] + 0.0070478 triglyceride backbone [cytoplasm] + 0.001 GDP-alpha-D-mannose mass fraction [Golgi] + 0.001 dolichyl phosphate [cytoplasm] => lipid backbone [cytoplasm]. lipid backbone pseudoreaction (anaerob), no gene assigned. Closed in the default model.
- H+ + palmitate => 0.255421 fatty acid backbone + 0.256429 C16:0 chain in the cytoplasm. palmitate [cytoplasm] SLIME rxn, no gene assigned.
- H+ + palmitoleate => 0.253405 fatty acid backbone + 0.254413 C16:1 chain in the cytoplasm. palmitoleate [cytoplasm] SLIME rxn, no gene assigned.
- inositol-P-ceramide A (C24) [Golgi] => 0.894264 inositol-P-ceramide backbone [Golgi] + 0.284483 C18:0 chain [cytoplasm] + 0.368644 C24:0 chain [cytoplasm]. inositol-P-ceramide A (C24) [Golgi] SLIME rxn, no gene assigned.
- inositol-P-ceramide A (C26) [Golgi] => 0.922318 inositol-P-ceramide backbone [Golgi] + 0.284483 C18:0 chain [cytoplasm] + 0.396698 C26:0 chain [cytoplasm]. inositol-P-ceramide A (C26) [Golgi] SLIME rxn, no gene assigned.
- inositol-P-ceramide B (C24) [Golgi] => 0.910264 inositol-P-ceramide backbone [Golgi] + 0.284483 C18:0 chain [cytoplasm] + 0.368644 C24:0 chain [cytoplasm]. inositol-P-ceramide B (C24) [Golgi] SLIME rxn, no gene assigned.
- inositol-P-ceramide B (C26) [Golgi] => 0.938317 inositol-P-ceramide backbone [Golgi] + 0.284483 C18:0 chain [cytoplasm] + 0.396698 C26:0 chain [cytoplasm]. inositol-P-ceramide B (C26) [Golgi] SLIME rxn, no gene assigned.
- inositol-P-ceramide C (C24) [Golgi] => 0.926263 inositol-P-ceramide backbone [Golgi] + 0.284483 C18:0 chain [cytoplasm] + 0.368644 C24:0 chain [cytoplasm]. inositol-P-ceramide C (C24) [Golgi] SLIME rxn, no gene assigned.
- inositol-P-ceramide C (C26) [Golgi] => 0.954317 inositol-P-ceramide backbone [Golgi] + 0.284483 C18:0 chain [cytoplasm] + 0.396698 C26:0 chain [cytoplasm]. inositol-P-ceramide C (C26) [Golgi] SLIME rxn, no gene assigned.
- inositol-P-ceramide D (C24) [Golgi] => 0.942262 inositol-P-ceramide backbone [Golgi] + 0.284483 C18:0 chain [cytoplasm] + 0.368644 C24:0 chain [cytoplasm]. inositol-P-ceramide D (C24) [Golgi] SLIME rxn, no gene assigned.
- inositol-P-ceramide D (C26) [Golgi] => 0.970316 inositol-P-ceramide backbone [Golgi] + 0.284483 C18:0 chain [cytoplasm] + 0.396698 C26:0 chain [cytoplasm]. inositol-P-ceramide D (C26) [Golgi] SLIME rxn, no gene assigned.
- inositol-P-ceramide B' (C24) [Golgi] => 0.910264 inositol-P-ceramide backbone [Golgi] + 0.284483 C18:0 chain [cytoplasm] + 0.368644 C24:0 chain [cytoplasm]. inositol-P-ceramide B' (C24) [Golgi] SLIME rxn, no gene assigned.
- inositol-P-ceramide B' (C26) [Golgi] => 0.938317 inositol-P-ceramide backbone [Golgi] + 0.284483 C18:0 chain [cytoplasm] + 0.396698 C26:0 chain [cytoplasm]. inositol-P-ceramide B' (C26) [Golgi] SLIME rxn, no gene assigned.
- inositol phosphomannosylinositol phosphoceramide A (C24) [Golgi] => 1.29853 inositol phosphomannosylinositol phosphoceramide backbone [Golgi] + 0.284483 C18:0 chain [cytoplasm] + 0.368644 C24:0 chain [cytoplasm]. inositol phosphomannosylinositol phosphoceramide A (C24) [Golgi] SLIME rxn, no gene assigned.
- inositol phosphomannosylinositol phosphoceramide A (C26) [Golgi] => 1.32658 inositol phosphomannosylinositol phosphoceramide backbone [Golgi] + 0.284483 C18:0 chain [cytoplasm] + 0.396698 C26:0 chain [cytoplasm]. inositol phosphomannosylinositol phosphoceramide A (C26) [Golgi] SLIME rxn, no gene assigned.
- inositol phosphomannosylinositol phosphoceramide B (C24) [Golgi] => 1.31453 inositol phosphomannosylinositol phosphoceramide backbone [Golgi] + 0.284483 C18:0 chain [cytoplasm] + 0.368644 C24:0 chain [cytoplasm]. inositol phosphomannosylinositol phosphoceramide B (C24) [Golgi] SLIME rxn, no gene assigned.
- inositol phosphomannosylinositol phosphoceramide B (C26) [Golgi] => 1.34258 inositol phosphomannosylinositol phosphoceramide backbone [Golgi] + 0.284483 C18:0 chain [cytoplasm] + 0.396698 C26:0 chain [cytoplasm]. inositol phosphomannosylinositol phosphoceramide B (C26) [Golgi] SLIME rxn, no gene assigned.
- inositol phosphomannosylinositol phosphoceramide C (C24) [Golgi] => 1.33053 inositol phosphomannosylinositol phosphoceramide backbone [Golgi] + 0.284483 C18:0 chain [cytoplasm] + 0.368644 C24:0 chain [cytoplasm]. inositol phosphomannosylinositol phosphoceramide C (C24) [Golgi] SLIME rxn, no gene assigned.
- inositol phosphomannosylinositol phosphoceramide C (C26) [Golgi] => 1.35858 inositol phosphomannosylinositol phosphoceramide backbone [Golgi] + 0.284483 C18:0 chain [cytoplasm] + 0.396698 C26:0 chain [cytoplasm]. inositol phosphomannosylinositol phosphoceramide C (C26) [Golgi] SLIME rxn, no gene assigned.
- inositol phosphomannosylinositol phosphoceramide D (C24) [Golgi] => 1.34653 inositol phosphomannosylinositol phosphoceramide backbone [Golgi] + 0.284483 C18:0 chain [cytoplasm] + 0.368644 C24:0 chain [cytoplasm]. inositol phosphomannosylinositol phosphoceramide D (C24) [Golgi] SLIME rxn, no gene assigned.
- inositol phosphomannosylinositol phosphoceramide D (C26) [Golgi] => 1.37458 inositol phosphomannosylinositol phosphoceramide backbone [Golgi] + 0.284483 C18:0 chain [cytoplasm] + 0.396698 C26:0 chain [cytoplasm]. inositol phosphomannosylinositol phosphoceramide D (C26) [Golgi] SLIME rxn, no gene assigned.
- inositol phosphomannosylinositol phosphoceramide B' (C24) [Golgi] => 1.31453 inositol phosphomannosylinositol phosphoceramide backbone [Golgi] + 0.284483 C18:0 chain [cytoplasm] + 0.368644 C24:0 chain [cytoplasm]. inositol phosphomannosylinositol phosphoceramide B' (C24) [Golgi] SLIME rxn, no gene assigned.
- inositol phosphomannosylinositol phosphoceramide B' (C26) [Golgi] => 1.34258 inositol phosphomannosylinositol phosphoceramide backbone [Golgi] + 0.284483 C18:0 chain [cytoplasm] + 0.396698 C26:0 chain [cytoplasm]. inositol phosphomannosylinositol phosphoceramide B' (C26) [Golgi] SLIME rxn, no gene assigned.
- sn-2-acyl-1-lysophosphatidylinositol (16:1) [endoplasmic reticulum membrane] => 0.564567 sn-2-acyl-1-lysophosphatidylinositol backbone [endoplasmic reticulum membrane] + 0.254413 C16:1 chain [cytoplasm]. sn-2-acyl-1-lysophosphatidylinositol (16:1) [endoplasmic reticulum membrane] SLIME rxn, no gene assigned.
- sn-2-acyl-1-lysophosphatidylinositol (18:1) [endoplasmic reticulum membrane] => 0.592621 sn-2-acyl-1-lysophosphatidylinositol backbone [endoplasmic reticulum membrane] + 0.282467 C18:1 chain [cytoplasm]. sn-2-acyl-1-lysophosphatidylinositol (18:1) [endoplasmic reticulum membrane] SLIME rxn, no gene assigned.
- mannosylinositol phosphorylceramide A (C24) [Golgi] => 1.05641 mannosylinositol phosphorylceramide backbone [Golgi] + 0.284483 C18:0 chain [cytoplasm] + 0.368644 C24:0 chain [cytoplasm]. mannosylinositol phosphorylceramide A (C24) [Golgi] SLIME rxn, no gene assigned.
- mannosylinositol phosphorylceramide A (C26) [Golgi] => 1.08446 mannosylinositol phosphorylceramide backbone [Golgi] + 0.284483 C18:0 chain [cytoplasm] + 0.396698 C26:0 chain [cytoplasm]. mannosylinositol phosphorylceramide A (C26) [Golgi] SLIME rxn, no gene assigned.
- mannosylinositol phosphorylceramide B (C24) [Golgi] => 1.07241 mannosylinositol phosphorylceramide backbone [Golgi] + 0.284483 C18:0 chain [cytoplasm] + 0.368644 C24:0 chain [cytoplasm]. mannosylinositol phosphorylceramide B (C24) [Golgi] SLIME rxn, no gene assigned.
- mannosylinositol phosphorylceramide B (C26) [Golgi] => 1.10046 mannosylinositol phosphorylceramide backbone [Golgi] + 0.284483 C18:0 chain [cytoplasm] + 0.396698 C26:0 chain [cytoplasm]. mannosylinositol phosphorylceramide B (C26) [Golgi] SLIME rxn, no gene assigned.
- mannosylinositol phosphorylceramide C (C24) [Golgi] => 1.08841 mannosylinositol phosphorylceramide backbone [Golgi] + 0.284483 C18:0 chain [cytoplasm] + 0.368644 C24:0 chain [cytoplasm]. mannosylinositol phosphorylceramide C (C24) [Golgi] SLIME rxn, no gene assigned.